Gut microbiome atlas model msp_0955: Phenylalanine, tyrosine and tryptophan biosynthesis
Organism: [Firmicutes] bacterium CAG:345 (metagenomic species pangenome msp_0955)
13 reactions.
The model file names no subsystems; reactions are grouped by the subsystem or pathway that their identifiers have in BiGG, VMH, KEGG or MetaCyc, so a group may be only a fragment of its pathway.

1. L-Serine hydro-lyase (adding indoleglycerol-phosphate), EC 4.2.1.20
   L-Serine + indol -> H2O + L-Tryptophan  (cytosol)

2. L-Arogenate hydro-lyase (decarboxylating), EC 4.2.1.51, 4.2.1.91
   H+ + Pretyrosine -> H2O + CO2 + L-Phenylalanine  (cytosol)

3. L-Aspartate:2-oxoglutarate aminotransferase, EC 2.6.1.57, 2.6.1.78
   Oxaloacetate + Pretyrosine <-> L-Aspartate + Prephenate  (cytosol)

4. Prephenate hydro-lyase (decarboxylating), EC 4.2.1.51, 4.2.1.91
   H+ + Prephenate -> H2O + CO2 + Phenylpyruvate  (cytosol)

5. Phosphoenolpyruvate:D-erythrose-4-phosphate, EC 2.5.1.54, 4.1.2.15
   H2O + Phosphoenolpyruvate + D-Erythrose4-phosphate -> Phosphate + H+ + DAHP  (cytosol)

6. 2-Dehydro-3-deoxy-D-arabino-heptonate 7-phosphate phosphate-lyase, EC 4.2.3.4, 4.6.1.3
   DAHP -> Phosphate + H+ + 5-Dehydroquinate  (cytosol)

7. 3-Dehydroquinate hydro-lyase, EC 4.2.1.10
   5-Dehydroquinate -> H2O + 3-Dehydroshikimate  (cytosol)

8. Shikimate:NADP+ 5-oxidoreductase, EC 1.1.1.25, 1.1.1.282
   NADP + Shikimate <-> NADPH + H+ + 3-Dehydroshikimate  (cytosol)

9. (1S,2R)-1-C-(indol-3-yl)glycerol 3-phosphate, EC 4.1.2.8, 4.2.1.20
   Glyceraldehyde3-phosphate + indol -> Indoleglycerol phosphate  (cytosol)

10. ATP:shikimate 3-phosphotransferase, EC 2.7.1.71
   ATP + Shikimate -> ADP + 3-phosphoshikimate  (cytosol)

11. Phosphoenolpyruvate:3-phosphoshikimate, EC 2.5.1.19
   Phosphoenolpyruvate + 3-phosphoshikimate <-> Phosphate + H+ + 5-O--1-Carboxyvinyl-3-phosphoshikimate  (cytosol)

12. 5-O-(1-Carboxyvinyl)-3-phosphoshikimate phosphate-lyase, EC 4.2.3.5
   5-O--1-Carboxyvinyl-3-phosphoshikimate -> Phosphate + H+ + Chorismate  (cytosol)

13. Chorismate pyruvatemutase, EC 5.4.99.5
   Chorismate -> Prephenate  (cytosol)